A KEGG organism pathway
Organism: Staphylococcus aureus subsp. aureus N315 (MRSA/VSSA) (Prokaryotes > Bacteria > Bacilli > Staphylococcus)
Projected from a reference pathway through KEGG orthologs, so not all of it need apply to this organism.

[Reaction sequence 1]
(1) UMP <=> UDP. ATP + UMP <=> ADP + UDP (R00158, EC 2.7.4.22). Catalysed by uridylate kinase: smbA (SA1101).
(2) UDP <=> UTP. ATP + UDP <=> ADP + UTP (R00156, EC 2.7.4.6). Catalysed by nucleoside-diphosphate kinase: ndk (SA1301).
(3) UTP => CTP. ATP + UTP + Ammonia <=> ADP + Orthophosphate + CTP (R00571, EC 6.3.4.2). Catalysed by CTP synthase: ctrA (SA1929). Alternatively: ATP + UTP + L-Glutamine + H2O <=> ADP + Orthophosphate + CTP + L-Glutamate (R00573, EC 6.3.4.2). Catalysed by CTP synthase: ctrA.
(4) CTP <=> CDP. ATP + CDP <=> ADP + CTP (R00570, EC 2.7.4.6). Catalysed by nucleoside-diphosphate kinase: ndk.

[Reaction sequence 2]
(1) ADP => dADP. dADP + Thioredoxin disulfide + H2O <=> Thioredoxin + ADP (R02017, EC 1.17.4.1). Catalysed by ribonucleoside-diphosphate reductase alpha chain: nrdE (SA0686); ribonucleoside-diphosphate reductase beta chain: nrdF (SA0687).
(2) dADP => dATP. ATP + dADP <=> ADP + dATP (R01137, EC 2.7.4.6). Catalysed by nucleoside-diphosphate kinase: ndk.
(3) New starting compound: GDP => dGDP. dGDP + Thioredoxin disulfide + H2O <=> GDP + Thioredoxin (R02019, EC 1.17.4.1). Catalysed by ribonucleoside-diphosphate reductase alpha chain: nrdE; ribonucleoside-diphosphate reductase beta chain: nrdF.
(4) dGDP => dGTP. ATP + dGDP <=> ADP + dGTP (R01857, EC 2.7.4.6). Catalysed by nucleoside-diphosphate kinase: ndk.
(5) New starting compound: CDP => dCDP. dCDP + Thioredoxin disulfide + H2O <=> Thioredoxin + CDP (R02024, EC 1.17.4.1). Catalysed by ribonucleoside-diphosphate reductase alpha chain: nrdE; ribonucleoside-diphosphate reductase beta chain: nrdF.
(6) dCDP <=> dCTP. ATP + dCDP <=> ADP + dCTP (R02326, EC 2.7.4.6). Catalysed by nucleoside-diphosphate kinase: ndk.
(7) New starting compound: UDP => dUDP. dUDP + Thioredoxin disulfide + H2O <=> Thioredoxin + UDP (R02018, EC 1.17.4.1). Catalysed by ribonucleoside-diphosphate reductase alpha chain: nrdE; ribonucleoside-diphosphate reductase beta chain: nrdF.
(8) dUDP <=> dUTP. ATP + dUDP <=> ADP + dUTP (R02331, EC 2.7.4.6). Catalysed by nucleoside-diphosphate kinase: ndk.

[Reaction sequence 3]
(1) L-Glutamine => Carbamoyl phosphate. 2 ATP + L-Glutamine + HCO3- + H2O <=> 2 ADP + Orthophosphate + L-Glutamate + Carbamoyl phosphate (R00575, EC 6.3.5.5). Catalysed by carbamoyl-phosphate synthase large subunit: pyrAB (SA1046); carbamoyl-phosphate synthase small subunit: pyrAA (SA1045).
(2) Carbamoyl phosphate => N-Carbamoyl-L-aspartate. Carbamoyl phosphate + L-Aspartate <=> Orthophosphate + N-Carbamoyl-L-aspartate (R01397, EC 2.1.3.2). Catalysed by aspartate carbamoyltransferase catalytic subunit: pyrB (SA1043).
(3) N-Carbamoyl-L-aspartate <=> (S)-Dihydroorotate. (S)-Dihydroorotate + H2O <=> N-Carbamoyl-L-aspartate (R01993, EC 3.5.2.3). Catalysed by dihydroorotase: pyrC (SA1044).
(4) (S)-Dihydroorotate <=> Orotate. (S)-Dihydroorotate + Fumarate <=> Orotate + Succinate (R01867, EC 1.3.98.1). Catalysed by dihydroorotate dehydrogenase (fumarate): ORFID:SA2375 (SA2375).
(5) Orotate + 5-Phospho-alpha-D-ribose 1-diphosphate <=> Orotidine 5'-phosphate. Orotidine 5'-phosphate + Diphosphate <=> Orotate + 5-Phospho-alpha-D-ribose 1-diphosphate (R01870, EC 2.4.2.10). Catalysed by orotate phosphoribosyltransferase: pyrE (SA1048).
(6) Orotidine 5'-phosphate => UMP. Orotidine 5'-phosphate <=> UMP + CO2 (R00965, EC 4.1.1.23). Catalysed by orotidine-5'-phosphate decarboxylase: pyrF (SA1047).

[Reaction sequence 4 (genes listed for only part of it)]
(1) UDP => dUDP. Reaction R02018 (nrdE, nrdF), as in step 7 of reaction sequence 2.
(2) dUDP <=> dUTP. Reaction R02331 (ndk), as in step 8 of reaction sequence 2.
(3) dUTP => dUMP. Reaction R02100. No gene is listed for this step.
(4) dUMP => dTMP. dUMP + 5,10-Methylenetetrahydrofolate <=> Dihydrofolate + dTMP (R02101, EC 2.1.1.45). Catalysed by thymidylate synthase: thyA (SA1260).
(5) dTMP => dTDP. ATP + dTMP <=> ADP + dTDP (R02094, EC 2.7.4.9). Catalysed by dTMP kinase: tmk (SA0440).
(6) dTDP <=> dTTP. ATP + dTDP <=> ADP + dTTP (R02093, EC 2.7.4.6). Catalysed by nucleoside-diphosphate kinase: ndk.

[Further reactions]
- Uracil => UMP. UMP + Diphosphate <=> Uracil + 5-Phospho-alpha-D-ribose 1-diphosphate (R00966, EC 2.4.2.9). Catalysed by uracil phosphoribosyltransferase: upp (SA1914); pyrimidine operon attenuation protein / uracil phosphoribosyltransferase: pyrR (SA1041).
- Uridine => UMP. ATP + Uridine <=> ADP + UMP (R00964, EC 2.7.1.48). Catalysed by uridine kinase: udk (SA1439).
- Uracil <=> Pseudouridine 5'-phosphate. Uracil + D-Ribose 5-phosphate <=> Pseudouridine 5'-phosphate + H2O (R01055, EC 4.2.1.70). Catalysed by pseudouridylate synthase: SA0301.
- Uridine => UMP. UTP + Uridine <=> UDP + UMP (R00967). Catalysed by uridine kinase: udk.
- Uridine => UMP. GTP + Uridine <=> GDP + UMP (R00968, EC 2.7.1.48). Catalysed by uridine kinase: udk.
- Uridine => UMP. ITP + Uridine <=> IDP + UMP (R00970). Catalysed by uridine kinase: udk.
- Uridine <=> Uracil. Uridine + Orthophosphate <=> Uracil + alpha-D-Ribose 1-phosphate (R01876, EC 2.4.2.2). Catalysed by pyrimidine-nucleoside phosphorylase: pdp (SA1938).
- Uridine => UMP. dGTP + Uridine <=> dGDP + UMP (R01880). Catalysed by uridine kinase: udk.
- Uridine => UMP. dTTP + Uridine <=> dTDP + UMP (R02097). Catalysed by uridine kinase: udk.
- Uridine => UMP. dCTP + Uridine <=> dCDP + UMP (R02327). Catalysed by uridine kinase: udk.
- Uridine => UMP. dUTP + Uridine <=> dUDP + UMP (R02332). Catalysed by uridine kinase: udk.
- dUMP => dUDP. ATP + dUMP <=> ADP + dUDP (R02098, EC 2.7.4.9). Catalysed by dTMP kinase: tmk.
- Deoxyuridine => dUMP. ATP + Deoxyuridine <=> ADP + dUMP (R02099, EC 2.7.1.21). Catalysed by thymidine kinase: tdk (SA1921).
- Deoxyuridine <=> Uracil. Deoxyuridine + Orthophosphate <=> Uracil + 2-Deoxy-D-ribose 1-phosphate (R02484, EC 2.4.2.2). Catalysed by pyrimidine-nucleoside phosphorylase: pdp.
- Thymidine => dTMP. ATP + Thymidine <=> ADP + dTMP (R01567, EC 2.7.1.21). Catalysed by thymidine kinase: tdk.
- Thymidine <=> Thymine + 2-Deoxy-D-ribose 1-phosphate. Thymidine + Orthophosphate <=> Thymine + 2-Deoxy-D-ribose 1-phosphate (R01570, EC 2.4.2.2). Catalysed by pyrimidine-nucleoside phosphorylase: pdp.
- UTP => dUTP. UTP + Formate <=> dUTP + CO2 + H2O (R11635, EC 1.1.98.6). Catalysed by ribonucleoside-triphosphate reductase (formate): nrdD (SA2410).
- Cytosine <=> Cytidine. Cytidine + Orthophosphate <=> Cytosine + alpha-D-Ribose 1-phosphate (R02296, EC 2.4.2.2). Catalysed by pyrimidine-nucleoside phosphorylase: pdp.
- Cytidine => CMP. ATP + Cytidine <=> ADP + CMP (R00513, EC 2.7.1.48). Catalysed by uridine kinase: udk.
- Cytidine => CMP. UTP + Cytidine <=> UDP + CMP (R00516). Catalysed by uridine kinase: udk.
- CMP <=> CDP. ATP + CMP <=> ADP + CDP (R00512, EC 2.7.4.25). Catalysed by CMP/dCMP kinase: cmk (SA1309).
- dCMP => dUMP. dCMP + H2O <=> dUMP + Ammonia (R01663, EC 3.5.4.12). Catalysed by dCMP deaminase: comEB (SA1417).
- Deoxycytidine => dCMP. ATP + Deoxycytidine <=> ADP + dCMP (R01666, EC 2.7.1.74). Catalysed by deoxyadenosine/deoxycytidine kinase: ORFID:SA0514 (SA0514).
- dCMP <=> dCDP. ATP + dCMP <=> ADP + dCDP (R01665, EC 2.7.4.25). Catalysed by CMP/dCMP kinase: cmk.
- 2'-Deoxy-5-hydroxymethylcytidine-5'-diphosphate => 2'-Deoxy-5-hydroxymethylcytidine-5'-triphosphate. 2'-Deoxy-5-hydroxymethylcytidine-5'-diphosphate + ATP <=> 2'-Deoxy-5-hydroxymethylcytidine-5'-triphosphate + ADP (R00139, EC 2.7.4.6). Catalysed by nucleoside-diphosphate kinase: ndk.
- Deoxycytidine => Deoxyuridine. Deoxycytidine + H2O <=> Deoxyuridine + Ammonia (R02485, EC 3.5.4.5). Catalysed by cytidine deaminase: cdd (SA1397).
- Cytidine => CMP. GTP + Cytidine <=> GDP + CMP (R00517, EC 2.7.1.48). Catalysed by uridine kinase: udk.
- Cytidine => CMP. dATP + Cytidine <=> dADP + CMP (R01548). Catalysed by uridine kinase: udk.
- Cytidine => Uridine. Cytidine + H2O <=> Uridine + Ammonia (R01878, EC 3.5.4.5). Catalysed by cytidine deaminase: cdd.
- Cytidine => CMP. dGTP + Cytidine <=> dGDP + CMP (R02091). Catalysed by uridine kinase: udk.
- Cytidine => CMP. dCTP + Cytidine <=> dCDP + CMP (R02371). Catalysed by uridine kinase: udk.
- Cytidine => CMP. dUTP + Cytidine <=> dUDP + CMP (R02372). Catalysed by uridine kinase: udk.
- CTP => dCTP. CTP + Formate <=> dCTP + CO2 + H2O (R11636, EC 1.1.98.6). Catalysed by ribonucleoside-triphosphate reductase (formate): nrdD.
- 2',3'-Cyclic UMP => 3'-UMP. 2',3'-Cyclic UMP + H2O <=> 3'-UMP (R03538, EC 3.1.4.16). Catalysed by 2',3'-cyclic-nucleotide 2'-phosphodiesterase / 3'-nucleotidase: ORFID:SA0140 (SA0140); 2',3'-cyclic-nucleotide 2'-phosphodiesterase: SA1130.
- 3'-UMP => Uridine. 3'-UMP + H2O <=> Uridine + Orthophosphate (R01877, EC 3.1.3.6). Catalysed by 2',3'-cyclic-nucleotide 2'-phosphodiesterase / 3'-nucleotidase: ORFID:SA0140.
- 2',3'-Cyclic CMP => 3'-CMP. 2',3'-Cyclic CMP + H2O <=> 3'-CMP (R03929, EC 3.1.4.16). Catalysed by 2',3'-cyclic-nucleotide 2'-phosphodiesterase / 3'-nucleotidase: ORFID:SA0140; 2',3'-cyclic-nucleotide 2'-phosphodiesterase: SA1130.
- 3'-CMP => Cytidine. 3'-CMP + H2O <=> Cytidine + Orthophosphate (R02370, EC 3.1.3.6). Catalysed by 2',3'-cyclic-nucleotide 2'-phosphodiesterase / 3'-nucleotidase: ORFID:SA0140.

This pathway is Pyrimidine metabolism - Staphylococcus aureus subsp. aureus N315 (MRSA/VSSA).
KEGG pathway sau00240
Class: Metabolism > Nucleotide metabolism

[Modules complete in this genome]
- Pyrimidine ribonucleotide biosynthesis, UMP => UDP/UTP,CDP/CTP (M00052)
- Deoxyribonucleotide biosynthesis, ADP/GDP/CDP/UDP => dATP/dGTP/dCTP/dUTP (M00053)
